Generic genome-scale metabolic model of Homo sapiens (QuantitativeBiology/ai-hackathon-humangem): Transport reactions (part 20 of 22)
Organism: Homo sapiens
4018 reactions and 538 genes.

reaction | equation | compartment | EC | gene rule | PMID
MAR11771: Transport of 17Alpha-Hydroxypregnenolone, Extracellular | 17alpha-hydroxypregnenolone [cytosol] + ATP [cytosol] + H2O [cytosol] → 17alpha-hydroxypregnenolone [extracellular] + ADP [cytosol] + H+ [cytosol] + Pi [cytosol] | several | - | ABCB1 | 15290871
MAR11772: Transport of 5Alpha-Pregnane-3, 20-Dione, Extracellular | 5alpha-pregnane-3,20-dione [cytosol] + ATP [cytosol] + H2O [cytosol] → 5alpha-pregnane-3,20-dione [extracellular] + ADP [cytosol] + H+ [cytosol] + Pi [cytosol] | several | - | ABCB1 | 15290871
MAR11773: Transport of Pregnenolone Sulfate, Extracellular | ATP [cytosol] + H2O [cytosol] + pregnenolone sulfate [cytosol] → ADP [cytosol] + H+ [cytosol] + Pi [cytosol] + pregnenolone sulfate [extracellular] | several | - | ABCB1 | 15290871
MAR11774: Transport of 17Alpha-Hydroxypregnenolone Sulfate, Extracellular | 17alpha-hydroxypregnenolone sulfate [cytosol] + ATP [cytosol] + H2O [cytosol] → 17alpha-hydroxypregnenolone sulfate [extracellular] + ADP [cytosol] + H+ [cytosol] + Pi [cytosol] | several | - | ABCB1 | 15290871
MAR11778: Transport (ATP-Dependent) into Extracellular Space | 4-hydroxy-2-nonenal [cytosol] + ATP [cytosol] + H2O [cytosol] → 4-hydroxy-2-nonenal [extracellular] + ADP [cytosol] + H+ [cytosol] + Pi [cytosol] | several | 7.6.2.2 | ABCC1 | 17121932
MAR11779: Transport by Glut-5 Transporter into Extracellular Space | D-glucarate [extracellular] ⇌ D-glucarate [cytosol] | several | - | - | 23084044
MAR11780: 2-Hydroxyphenylacetate Proton Symport, Cytosol | 2-hydroxyphenylacetate [cytosol] + H+ [cytosol] ⇌ 2-hydroxyphenylacetate [extracellular] + H+ [extracellular] | several | 7.6.2.2 | SLC16A1 | 15686408
MAR11781: N (8)-Acetylspermidinium Transport, Cytosol | N8-acetylspermidine [cytosol] ⇌ N8-acetylspermidine [extracellular] | several | - | SLC22A1 | 23851697
MAR11782: Facilitated Diffusion Through Uniport Oct1 into Extracellular Space | N-methylhistamine [cytosol] ⇌ N-methylhistamine [extracellular] | several | 7.6.2.2 | SLC22A3 | 12883891, 16648665
MAR11783: Facilitated Diffusion Through Uniport Oct2 into Extracellular Space | N-methylsalsolinol [cytosol] ⇌ N-methylsalsolinol [extracellular] | several | - | SLC22A2 | 17460754
MAR11790: Transport by Pmat Transporter into Extracellular Space | H+ [cytosol] + N-methylsalsolinol [cytosol] ⇌ H+ [extracellular] + N-methylsalsolinol [extracellular] | several | 7.6.2.2 | SLC29A4 | 26376205
MAR11784: Facilitated Diffusion Through Uniport Oct2 into Extracellular Space | salsolinol [cytosol] ⇌ salsolinol [extracellular] | several | 7.6.2.2 | SLC22A2 | 17460754
MAR11785: Transport by Monocarboxylate Transporter-2 into Extracellular Space | 2-oxobutyrate [extracellular] + H+ [extracellular] ⇌ 2-oxobutyrate [cytosol] + H+ [cytosol] | several | - | SLC16A7 | 9786900, 17502341
MAR05348: transport of 2-oxobutyrate (cytosol to mitochondria) | 2-oxobutyrate [cytosol] + H+ [cytosol] → 2-oxobutyrate [mitochondria] + H+ [mitochondria] | several | - | SLC16A8 or SLC16A6 or SLC16A7 or SLC16A3 or SLC16A1 or SLC16A4 or SLC16A5 | 12107270, 12739169, 12829793, 17245649, 18375207, 8476015, 8557697, 9786900
MAR05349: transport of 2-oxobutyrate (cytosol to mitochondria) | 2-oxobutyrate [mitochondria] + H+ [inner mitochondria] → 2-oxobutyrate [cytosol] + H+ [mitochondria] | several | - | SLC16A8 or SLC16A6 or SLC16A7 or SLC16A3 or SLC16A1 or SLC16A4 or SLC16A5 | 17603022, 6240978, 7876265
MAR11786: Transport by ABCg2 into Extracellular Space | ATP [cytosol] + H2O [cytosol] + protoporphyrin [cytosol] → ADP [cytosol] + H+ [cytosol] + Pi [cytosol] + protoporphyrin [extracellular] | several | 7.6.2.2 | ABCG2 | 20705604
MAR11788: Tyraminium Proton Symport, Cytosol | H+ [cytosol] + tyramine [cytosol] ⇌ H+ [extracellular] + tyramine [extracellular] | several | 7.6.2.2 | SLC29A4 | 16099839
MAR11806: Tyraminium Transport, Cytosol | tyramine [cytosol] ⇌ tyramine [extracellular] | several | 7.6.2.2 | SLC22A2 or SLC22A3 or SLC22A1 | 16722235
MAR11789: Tryptaminium Transport, Cytosol | H+ [cytosol] + tryptamine [cytosol] ⇌ H+ [extracellular] + tryptamine [extracellular] | several | - | SLC29A4 | 16099839, 22396231
MAR11791: Transport in via Sodium Symport into Extracellular Space | Na+ [extracellular] + selenomethionine [extracellular] → Na+ [cytosol] + selenomethionine [cytosol] | several | - | (CLTRN and SLC6A19) or (ACE2 and SLC6A19) or SLC38A1 or SLC38A2 or SLC22A5 | 2723818
MAR11960: Assumed Passive Diffusion into Extracellular Space | selenomethionine [extracellular] ⇌ selenomethionine [cytosol] | several | - | - | -
MAR11793: Transport (ATP-Dependent) into Extracellular Space | 5(S)-HEPE [cytosol] + ATP [cytosol] + H2O [cytosol] → 5(S)-HEPE [extracellular] + ADP [cytosol] + H+ [cytosol] + Pi [cytosol] | several | - | ABCC1 or ABCC4 | 18353444, 23945567
MAR11794: Transport (ATP-Dependent) into Extracellular Space | 5,15-DiHETE [cytosol] + ATP [cytosol] + H2O [cytosol] → 5,15-DiHETE [extracellular] + ADP [cytosol] + H+ [cytosol] + Pi [cytosol] | several | 7.6.2.2 | ABCC1 or ABCC4 | 18353444, 23945567
MAR11795: Transport (ATP-Dependent) into Extracellular Space | 15-deoxy-prostaglandin J2 [cytosol] + ATP [cytosol] + H2O [cytosol] → 15-deoxy-prostaglandin J2 [extracellular] + ADP [cytosol] + H+ [cytosol] + Pi [cytosol] | several | - | ABCC1 or ABCC4 | 12835412, 18353444
MAR11796: Transport (ATP-Dependent) into Extracellular Space | 11-dehydro-thromboxane B2 [cytosol] + ATP [cytosol] + H2O [cytosol] → 11-dehydro-thromboxane B2 [extracellular] + ADP [cytosol] + H+ [cytosol] + Pi [cytosol] | several | 7.6.2.2 | ABCC1 or ABCC4 | 12835412, 18353444
MAR11801: Transport by Ent1/Ent2 into Extracellular Space | quinonoid dihydrobiopterin [extracellular] ⇌ quinonoid dihydrobiopterin [cytosol] | several | - | - | 20956085
MAR11802: Export Mediated by ATP Binding Cassette (ABC) Transporters | ATP [cytosol] + H2O [cytosol] + sphingosine-1-phosphate [cytosol] → ADP [cytosol] + H+ [cytosol] + Pi [cytosol] + sphingosine-1-phosphate [extracellular] | several | 7.6.2.2 | ABCC1 or ABCA1 | -
MAR11807: Facilitated Diffusion Through Uniport Octs Transporters into Extracellular Space | 1,3-diaminopropane [cytosol] ⇌ 1,3-diaminopropane [extracellular] | several | - | SLC22A2 or SLC22A3 or SLC22A1 | 23458604, 21128598
MAR11812: (3, 4-Dihydroxyphenyl)Acetate (Dopac) Transport, Cytosol | 3,4-dihydroxyphenylacetate [cytosol] ⇌ 3,4-dihydroxyphenylacetate [extracellular] | several | - | SLC22A8 or SLC22A6 | 14737013
MAR11813: 3, 4-Dihydroxymandelate Transport, Cytosol | 3,4-dihydroxymandelate [cytosol] ⇌ 3,4-dihydroxymandelate [extracellular] | several | - | SLC22A8 or SLC22A6 | 14737013
MAR11814: 5-Methoxytryptophol Transport, Cytosol | 5-methoxytryptophol [cytosol] ⇌ 5-methoxytryptophol [extracellular] | several | - | SLC22A8 or SLC22A6 | 14737013
MAR11816: Transport of Isobutyrylglycine into Cytosol | isobutyrylglycine [mitochondria] → isobutyrylglycine [cytosol] | several | - | - | 20836999
MAR11817: Transport of Isobutyrylglycine into Extracellular Space | isobutyrylglycine [cytosol] → isobutyrylglycine [extracellular] | several | 3.1.2.2 | - | 20836999
MAR11819: Transport of N-Acetyl-L-Cysteine into Cytosol | N-acetyl-L-cysteine [mitochondria] ⇌ N-acetyl-L-cysteine [cytosol] | several | - | - | -
MAR11820: Transport of N-Acetyl-L-Cysteine into Extracellular Space | N-acetyl-L-cysteine [cytosol] ⇌ N-acetyl-L-cysteine [extracellular] | several | - | - | -
MAR11822: Transport of Trans-4-Coumarate, Mitochondrial | 4-coumarate [mitochondria] ⇌ 4-coumarate [cytosol] | several | - | - | -
MAR11824: Transport of 4-Hydroxybenzoate, Extracellular Space | 4-hydroxybenzoate [cytosol] → 4-hydroxybenzoate [extracellular] | several | - | - | -
MAR11825: Transport of Succinic Semialdehyde, Mitochondrial | succinate semialdehyde [mitochondria] ⇌ succinate semialdehyde [cytosol] | several | - | - | -
MAR11826: Transport of Succinic Semialdehyde, Extracellular Space | succinate semialdehyde [cytosol] ⇌ succinate semialdehyde [extracellular] | several | 3.1.2.2 | - | -
MAR11828: Transport of 15(R)-HEPE, Endoplasmatic Reticulum, Active Transport | 15(R)-HEPE [endoplasmic reticulum] + ATP [endoplasmic reticulum] + H2O [endoplasmic reticulum] → 15(R)-HEPE [cytosol] + ADP [endoplasmic reticulum] + H+ [endoplasmic reticulum] + Pi [endoplasmic reticulum] | several | - | - | 24653705, 9831619, 5555776, 23104810
MAR11829: Transport of 15(R)-HEPE, Extracellular Space, Active Transport | 15(R)-HEPE [cytosol] + ATP [cytosol] + H2O [cytosol] → 15(R)-HEPE [extracellular] + ADP [cytosol] + H+ [cytosol] + Pi [cytosol] | several | 3.1.2.2 | - | 24653705, 9831619, 5555776, 23104810
MAR11831: Transport of Succinic Semialdehyde, Mitochondrial | ecgonine-methyl ester [endoplasmic reticulum] ⇌ ecgonine-methyl ester [cytosol] | several | - | - | -
MAR11832: Transport of Succinic Semialdehyde, Extracellular Space | ecgonine-methyl ester [cytosol] ⇌ ecgonine-methyl ester [extracellular] | several | - | - | -
MAR11834: transport of 12-hydroxy-arachidonate (cytosol to endoplasmic reticulum) | 12-hydroxy-arachidonate [endoplasmic reticulum] + ATP [endoplasmic reticulum] + H2O [endoplasmic reticulum] → 12-hydroxy-arachidonate [cytosol] + ADP [endoplasmic reticulum] + H+ [endoplasmic reticulum] + Pi [endoplasmic reticulum] | several | - | - | 9831619, 5555776, 23104810
MAR11835: Transport of 12 Hydroxy Arachidonic Acid, Extracellular Space, Active Transport | 12-hydroxy-arachidonate [cytosol] + ATP [cytosol] + H2O [cytosol] → 12-hydroxy-arachidonate [extracellular] + ADP [cytosol] + H+ [cytosol] + Pi [cytosol] | several | - | - | 9831619, 5555776, 23104810
MAR11837: transport of 18-hydroxy-arachidonate (cytosol to endoplasmic reticulum) | 18-hydroxy-arachidonate [endoplasmic reticulum] + ATP [endoplasmic reticulum] + H2O [endoplasmic reticulum] → 18-hydroxy-arachidonate [cytosol] + ADP [endoplasmic reticulum] + H+ [endoplasmic reticulum] + Pi [endoplasmic reticulum] | several | - | - | 9831619, 5555776, 23104810
MAR11838: Transport of 18 Hydroxy Arachidonic Acid, Extracellular Space, Active Transport | 18-hydroxy-arachidonate [cytosol] + ATP [cytosol] + H2O [cytosol] → 18-hydroxy-arachidonate [extracellular] + ADP [cytosol] + H+ [cytosol] + Pi [cytosol] | several | - | - | 9831619, 5555776, 23104810
MAR11840: Transport of Squalene, Endoplasmatic Reticulum, within Chylomicron | squalene [endoplasmic reticulum] → squalene [cytosol] | several | - | - | 10998465
MAR11841: Transport of Squalene, Extracellular Space, within Chylomicron | squalene [cytosol] → squalene [extracellular] | several | - | - | 10998465
MAR11845: Transport of 5-Guanidino-2-Oxopentanoic Acid, Peroxisomal | 5-guanidino-2-oxopentanoate [peroxisome] ⇌ 5-guanidino-2-oxopentanoate [cytosol] | several | - | PXMP2 | 19352492
MAR11846: Transport of 5-Guanidino-2-Oxopentanoic Acid, Extracellular | 5-guanidino-2-oxopentanoate [cytosol] ⇌ 5-guanidino-2-oxopentanoate [extracellular] | several | - | - | -
MAR11849: Transport of 3Beta-Hydroxyandrost-5-En-17-One | ATP [cytosol] + dehydroepiandrosterone [cytosol] + H2O [cytosol] → ADP [cytosol] + dehydroepiandrosterone [extracellular] + H+ [cytosol] + Pi [cytosol] | several | - | - | 15448171
MAR11851: Transport of 16Alpha-Hydroxydehydroepiandrosterone, Endoplasmatic Reticulum | 16alpha-hydroxydehydroepiandrosterone [endoplasmic reticulum] + ATP [cytosol] + H2O [cytosol] → 16alpha-hydroxydehydroepiandrosterone [cytosol] + ADP [cytosol] + H+ [cytosol] + Pi [cytosol] | several | - | - | 15290871
MAR11758: Transport of 16Alpha-Hydroxydehydroepiandrosterone, Extracellular | 16alpha-hydroxydehydroepiandrosterone [cytosol] + ATP [cytosol] + H2O [cytosol] → 16alpha-hydroxydehydroepiandrosterone [extracellular] + ADP [cytosol] + H+ [cytosol] + Pi [cytosol] | several | - | ABCB1 | 15290871
MAR11854: Transport of 5Alpha-Androstane-3, 17-Dione, Endoplasmatic Reticulum | 5alpha-androstane-3,17-dione [endoplasmic reticulum] + ATP [cytosol] + H2O [cytosol] → 5alpha-androstane-3,17-dione [cytosol] + ADP [cytosol] + H+ [cytosol] + Pi [cytosol] | several | - | - | 15290871
MAR11760: Transport of 5Alpha-Androstane-3, 17-Dione, Extracellular | 5alpha-androstane-3,17-dione [cytosol] + ATP [cytosol] + H2O [cytosol] → 5alpha-androstane-3,17-dione [extracellular] + ADP [cytosol] + H+ [cytosol] + Pi [cytosol] | several | - | ABCB1 | 15290871
MAR11857: Transport of Estrone, Extracellular | ATP [cytosol] + estrone [cytosol] + H2O [cytosol] → ADP [cytosol] + estrone [extracellular] + H+ [cytosol] + Pi [cytosol] | several | - | - | 15290871, 11105986
MAR11859: Transport of 2-Hydroxyestrone, Extracellular | 2-hydroxyestrone [cytosol] + ATP [cytosol] + H2O [cytosol] → 2-hydroxyestrone [extracellular] + ADP [cytosol] + H+ [cytosol] + Pi [cytosol] | several | - | - | 15290871, 11105986
MAR11872: transport of cholesterol-ester-palm (cytosol to endoplasmic reticulum) | cholesterol-ester-palm [endoplasmic reticulum] → cholesterol-ester-palm [cytosol] | several | - | - | 10998465
MAR11873: Transport of Cholesterol-Ester-Palm, Extracellular Space, within Lipoproteins | cholesterol-ester-palm [cytosol] → cholesterol-ester-palm [extracellular] | several | - | - | 10998465
MAR11877: transport of 24-hydroxycholesterol (cytosol to endoplasmic reticulum) | 24-hydroxycholesterol [endoplasmic reticulum] → 24-hydroxycholesterol [cytosol] | several | - | - | 10998465
MAR11878: transport of 24-hydroxycholesterol (cytosol to extracellular) | 24-hydroxycholesterol [cytosol] → 24-hydroxycholesterol [extracellular] | several | - | - | 10998465
MAR11880: Transport of 26-Hydroxycholesterol, Extracellular Space, within Lipoproteins | 26-hydroxycholesterol [cytosol] → 26-hydroxycholesterol [extracellular] | several | - | - | 10998465
MAR11882: Transport of 25-Hydroxycholesterol, Endoplasmatic Reticulum, within Lipoproteins | 25-hydroxycholesterol [endoplasmic reticulum] → 25-hydroxycholesterol [cytosol] | several | - | - | 10998465
MAR11883: Transport of 25-Hydroxycholesterol, Extracellular Space, within Lipoproteins | 25-hydroxycholesterol [cytosol] → 25-hydroxycholesterol [extracellular] | several | - | - | 10998465
MAR11885: Transport of Desmosterol, Endoplasmatic Reticulum, within Lipoproteins | desmosterol [endoplasmic reticulum] → desmosterol [cytosol] | several | - | - | 10998465
MAR11886: Transport of Desmosterol, Extracellular Space, within Lipoproteins | desmosterol [cytosol] → desmosterol [extracellular] | several | - | - | 10998465
MAR11890: Transport of 3-Iodo-L-Tyrosine | 3-iodo-L-tyrosine [cytosol] + Na+ [extracellular] ⇌ 3-iodo-L-tyrosine [extracellular] + Na+ [cytosol] | several | - | - | -
MAR11892: Transport of 3, 5-Diiodo-L-Tyrosine | 3,5-diiodo-L-tyrosine [cytosol] + Na+ [extracellular] ⇌ 3,5-diiodo-L-tyrosine [extracellular] + Na+ [cytosol] | several | - | - | -
MAR11894: Transport of 13-Cis-Retinoate | 13-cis-retinoate [cytosol] ⇌ 13-cis-retinoate [extracellular] | several | - | - | -
MAR11896: Transport of 9-Cis-Retinoate | 9-cis-retinoate [cytosol] ⇌ 9-cis-retinoate [extracellular] | several | - | - | -
MAR11900: 2, 5-Dihydroxybenzoate Diffusion, Cytosol | 2,5-dihydroxybenzoate [cytosol] ⇌ 2,5-dihydroxybenzoate [extracellular] | several | - | - | -
MAR11903: Formyl-N-Acetyl-5-Methoxykynurenamine Diffusion, Cytosol | formyl-N-acetyl-5-methoxykynurenamine [cytosol] ⇌ formyl-N-acetyl-5-methoxykynurenamine [extracellular] | several | - | - | -
MAR11905: Peroxynitrite Diffusion, Cytosol | peroxynitrite [cytosol] ⇌ peroxynitrite [extracellular] | several | - | - | 19267456
MAR11913: Transport of HomocysteineThiolactone | homocysteine-thiolactone [cytosol] ⇌ homocysteine-thiolactone [extracellular] | several | - | - | 22406444
MAR11915: Transport (ATP-Dependent) into Extracellular Space | ATP [cytosol] + gamma-glutamyl-cysteine [cytosol] + H2O [cytosol] → ADP [cytosol] + gamma-glutamyl-cysteine [extracellular] + H+ [cytosol] + Pi [cytosol] | several | - | - | 12897433
MAR11919: Melatonin Diffusion, Cytosol | melatonin [cytosol] → melatonin [extracellular] | several | - | - | 15649735
MAR11921: 6-Hydroxymelatonin Diffusion, Cytosol | 6-hydroxymelatonin [cytosol] → 6-hydroxymelatonin [extracellular] | several | - | - | -
MAR11924: Assumed Passive Diffusion into Extracellular Space | picolinic acid [cytosol] ⇌ picolinic acid [extracellular] | several | - | - | -
MAR11928: Assumed Passive Diffusion into Extracellular Space | uroporphyrin I [cytosol] ⇌ uroporphyrin I [extracellular] | several | - | - | -
MAR11931: Assumed Passive Diffusion into Extracellular Space | porphobilinogen [cytosol] ⇌ porphobilinogen [extracellular] | several | - | - | -
MAR11935: Assumed Passive Diffusion into Extracellular Space | propane-1,2-diol [cytosol] ⇌ propane-1,2-diol [extracellular] | several | - | - | -
MAR11937: Assumed Passive Diffusion into Extracellular Space | S-adenosylmethioninamine [cytosol] ⇌ S-adenosylmethioninamine [extracellular] | several | - | - | 12031851
MAR11939: Assumed Passive Diffusion into Extracellular Space | L-xylulose [cytosol] ⇌ L-xylulose [extracellular] | several | - | - | -
MAR11941: Assumed Passive Diffusion into Extracellular Space | D-xylulose [cytosol] ⇌ D-xylulose [extracellular] | several | - | - | -
MAR11943: Assumed Passive Diffusion into Extracellular Space | D-gluconic acid [cytosol] ⇌ D-gluconic acid [extracellular] | several | - | - | -
MAR11944: Assumed Passive Diffusion into Extracellular Space | malonic-dialdehyde [cytosol] ⇌ malonic-dialdehyde [extracellular] | several | - | - | 7132582
MAR11946: Assumed Passive Diffusion into Extracellular Space | Methanethiol [cytosol] ⇌ Methanethiol [extracellular] | several | - | - | -
MAR11950: Assumed Passive Diffusion into Extracellular Space | imidazole-4-acetate [extracellular] ⇌ imidazole-4-acetate [cytosol] | several | - | - | -
MAR11958: Passive Diffusion into Extracellular Space | sphinganine [extracellular] ⇌ sphinganine [cytosol] | several | - | - | 16009329, 25133174
MAR08737: transport of sphinganine (cytosol to endoplasmic reticulum) | sphinganine [cytosol] ⇌ sphinganine [endoplasmic reticulum] | several | - | - | -
MAR12100: transport of sphinganine (cytosol to nucleus) | sphinganine [cytosol] ⇌ sphinganine [nucleus] | several | - | - | 29937227, 32530796
MAR12101: Sphinganine Intracellular Transport | sphinganine [cytosol] ⇌ sphinganine [Golgi apparatus] | several | - | - | -
MAR11963: Assumed Passive Diffusion into Extracellular Space | 2-arachidonoylglycerol [cytosol] ⇌ 2-arachidonoylglycerol [extracellular] | several | - | - | 16808043, 25817877
MAR11968: Transport (ATP-Dependent) into Extracellular Space | 12,13-hydroxyoctadec-9(z)-enoate [cytosol] + ATP [cytosol] + H2O [cytosol] → 12,13-hydroxyoctadec-9(z)-enoate [extracellular] + ADP [cytosol] + H+ [cytosol] + Pi [cytosol] | several | - | - | 9831619, 5555776, 23104810
MAR11970: Transport (ATP-Dependent) into Extracellular Space | 9,10-hydroxyoctadec-12(Z)-enoate [cytosol] + ATP [cytosol] + H2O [cytosol] → 9,10-hydroxyoctadec-12(Z)-enoate [extracellular] + ADP [cytosol] + H+ [cytosol] + Pi [cytosol] | several | - | - | 9831619, 5555776, 23104810
MAR11973: Transport to Extracellular Space | fructose-1,6-bisphosphate [cytosol] ⇌ fructose-1,6-bisphosphate [extracellular] | several | - | - | -
MAR11976: Transport of Cocaine | cocaine [extracellular] ⇌ cocaine [cytosol] | several | - | - | -
MAR11977: Transport of Cocaine, Endoplasmic Reticulum | cocaine [cytosol] ⇌ cocaine [endoplasmic reticulum] | several | - | - | -
MAR11980: Transport of 5-Amino-2-Oxopentanoic Acid, Peroxisome | 5-amino-2-oxopentanoic acid [peroxisome] ⇌ 5-amino-2-oxopentanoic acid [cytosol] | several | - | PXMP2 | 19352492
MAR11979: Transport of 5-Amino-2-Oxopentanoic Acid, Extracellular | 5-amino-2-oxopentanoic acid [cytosol] ⇌ 5-amino-2-oxopentanoic acid [extracellular] | several | - | - | -
MAR11981: Transport of Lanosterol, Endoplasmic Reticulum | lanosterol [endoplasmic reticulum] → lanosterol [cytosol] | several | - | - | -
MAR11972: Transport of Lanosterol | lanosterol [cytosol] → lanosterol [extracellular] | several | - | - | 10998465
MAR11986: Transport of Apo B, Extracellular | apoB100 [cytosol] ⇌ apoB100 [extracellular] | several | - | - | -
MAR11989: Transport of Apo C1, Extracellular | apoC1 [cytosol] ⇌ apoC1 [extracellular] | several | - | - | -
MAR11992: Transport of Apo C2, Extracellular | apoC2 [cytosol] ⇌ apoC2 [extracellular] | several | - | - | -
MAR11995: Transport of Apo C3, Extracellular | apoC3 [cytosol] ⇌ apoC3 [extracellular] | several | - | - | -
MAR11998: Transport of Apo E, Extracellular | apoE [cytosol] ⇌ apoE [extracellular] | several | - | - | -
MAR12006: Dopamine 4-0-Sulfate Transport (Diffusion) | Dopamine 4-O-Sulphate [cytosol] → Dopamine 4-O-Sulphate [extracellular] | several | - | - | 23826355
MAR12008: Dopamine 4-O-Glucuronide Transport | ATP [cytosol] + H2O [cytosol] + Dopamine-4-O-Glucuronide [cytosol] → ADP [cytosol] + H+ [cytosol] + Pi [cytosol] + Dopamine-4-O-Glucuronide [extracellular] | several | 7.6.2.2 | ABCC1 | -
MAR12010: Dopamine 3-O-Glucuronide Transport | ATP [cytosol] + H2O [cytosol] + Dopamine-3-O-Glucuronide [cytosol] → ADP [cytosol] + H+ [cytosol] + Pi [cytosol] + Dopamine-3-O-Glucuronide [extracellular] | several | 7.6.2.2 | ABCC1 | 8640791
MAR12013: Transport of 5-S-Glutathionyl-L-Dopa | 5-S-glutathionyl-L-dopa [cytosol] + ATP [cytosol] + H2O [cytosol] → 5-S-glutathionyl-L-dopa [extracellular] + ADP [cytosol] + H+ [cytosol] + Pi [cytosol] | several | 7.6.2.2 | RALBP1 or ABCC1 | 9164836
MAR12016: Transport of 5-S-Cysteinyldopa | 5-S-cysteinyldopa [cytosol] ⇌ 5-S-cysteinyldopa [extracellular] | several | - | - | -
MAR12025: Transport of 4-S-Glutathionyl-5, 6-Dihydroxyindoline | 5-S-glutathionyl-aminochrome reduced [cytosol] + ATP [cytosol] + H2O [cytosol] → 5-S-glutathionyl-aminochrome reduced [extracellular] + ADP [cytosol] + H+ [cytosol] + Pi [cytosol] | several | - | - | -
MAR12027: Transport of 5-S-Cysteinyldopamine | 5-S-Cysteinyldopamine [cytosol] ⇌ 5-S-Cysteinyldopamine [extracellular] | several | - | - | -
MAR12029: Transport of 5-S-Glutathionyl-Dopamine | 5-S-glutathionyl-dopamine [cytosol] + ATP [cytosol] + H2O [cytosol] → 5-S-glutathionyl-dopamine [extracellular] + ADP [cytosol] + H+ [cytosol] + Pi [cytosol] | several | 7.6.2.2 | RALBP1 or ABCC1 | -
MAR12031: Transport of 6, 7-Dihydroxy-1, 2, 3, 4-Tetrahydroisoquinoline | 6,7-dihydroxy-1,2,3,4-tetrahydroisoquinoline [cytosol] ⇌ 6,7-dihydroxy-1,2,3,4-tetrahydroisoquinoline [extracellular] | several | - | - | 8420138
MAR12033: Transport of 6, 7-Dihydroxy-1, 2, 3, 4-Tetrahydroisoquinoline | 1,2-dehydrosalsolinol [cytosol] ⇌ 1,2-dehydrosalsolinol [extracellular] | several | - | - | 8420138
MAR12045: Ganglioside Ga1 (Asialo Gm1) Endocytosis | GA1 [extracellular] → GA1 [lysosome] | several | - | - | -
MAR12046: Ganglioside Gm1A Endocytosis | GM1alpha [extracellular] → GM1alpha [lysosome] | several | - | - | -
MAR12047: Ganglioside Gm2A Endocytosis | GM2alpha [extracellular] → GM2alpha [lysosome] | several | - | - | -
MAR12051: Ganglioside Gd3 Endocytosis | GD3 [extracellular] → GD3 [Golgi apparatus] | several | - | - | -
MAR12052: Ganglioside Gd3 Endocytosis | GD3 [extracellular] → GD3 [lysosome] | several | - | - | -
MAR12122: Transport of Gd3, Lysosomal | GD3 [lysosome] → GD3 [cytosol] | several | - | - | -
MAR12123: Transport of Gd3, Mitochondrial | GD3 [cytosol] → GD3 [mitochondria] | several | - | - | -
MAR12057: Ganglioside Gm1 Endocytosis | Ganglioside Gm1 [extracellular] → Ganglioside Gm1 [Golgi apparatus] | several | - | - | -
MAR12058: Ganglioside Gm1 Endocytosis | Ganglioside Gm1 [extracellular] → Ganglioside Gm1 [lysosome] | several | - | - | -
MAR12059: Ganglioside Gm2 Endocytosis | GM2 [extracellular] → GM2 [Golgi apparatus] | several | - | - | -
MAR12060: Ganglioside Gm2 Endocytosis | GM2 [extracellular] → GM2 [lysosome] | several | - | - | -
MAR12089: Ammonia Er Transport, Diffusion | NH4+ [cytosol] ⇌ NH4+ [endoplasmic reticulum] | several | - | - | -
MAR12090: Omega Hydroxy Testosterone Transport | 19-hydroxytestosterone [cytosol] ⇌ 19-hydroxytestosterone [endoplasmic reticulum] | several | - | - | -
MAR12091: transport of UDP-galactose (cytosol to nucleus) | UDP-galactose [cytosol] ⇌ UDP-galactose [nucleus] | several | - | - | -
MAR12092: UDPgalactose Transport, Endoplasmatic Reticulum | UDP-galactose [cytosol] → UDP-galactose [endoplasmic reticulum] | several | - | - | -
MAR12093: Fatty Acid Intracellular Transport, Mitochondrial | (9Z,12Z,15Z,18Z)-tetracosatetraenoyl-CoA [cytosol] ⇌ (9Z,12Z,15Z,18Z)-tetracosatetraenoyl-CoA [mitochondria] | several | - | - | -
MAR12094: Fatty Acid Intracellular Transport, Mitochondrial | (6Z,9Z,12Z,15Z,18Z)-tetracosapentaenoyl-CoA [cytosol] ⇌ (6Z,9Z,12Z,15Z,18Z)-tetracosapentaenoyl-CoA [mitochondria] | several | - | - | -
MAR12095: Fatty Acid Intracellular Transport, Mitochondrial | (9Z,12Z,15Z,18Z,21Z)-tetracosapentaenoyl-CoA [cytosol] ⇌ (9Z,12Z,15Z,18Z,21Z)-tetracosapentaenoyl-CoA [mitochondria] | several | - | - | -
MAR12098: Phytoceramide Transport, Golgi Apparatus | Phytoceramide [cytosol] → Phytoceramide [Golgi apparatus] | several | - | - | -
MAR12099: Phytoceramide Transport, Endoplasmatic Reticulum | Phytoceramide [cytosol] → Phytoceramide [endoplasmic reticulum] | several | - | - | -
MAR12102: transport of sphingosine (cytosol to nucleus) | sphingosine [cytosol] ⇌ sphingosine [nucleus] | several | - | - | 29937227, 32530796
MAR12103: Sphingosine Intracellular Transport | sphingosine [cytosol] ⇌ sphingosine [Golgi apparatus] | several | - | - | -
MAR12107: Dihydroceramide Transport, Golgi Apparatus | dihydroceramide pool [cytosol] → dihydroceramide pool [Golgi apparatus] | several | - | - | -
MAR12108: Dihydroceramide Transport, Endoplasmatic Reticulum | dihydroceramide pool [cytosol] → dihydroceramide pool [endoplasmic reticulum] | several | - | - | -
MAR12109: Phytosphingosine Transport, from Golgi to Cytosol (Flippase?) | phytosphingosine [Golgi apparatus] → phytosphingosine [cytosol] | several | - | - | -
MAR12110: Phytosphingosine Transport, from Er to Cytosol (Flippase?) | phytosphingosine [endoplasmic reticulum] → phytosphingosine [cytosol] | several | - | - | -
MAR12113: Transport of 3, 4-Dihydroxyphenylethanol via Passive Diffusion | 3,4-Dihydroxyphenylethanol [extracellular] ⇌ 3,4-Dihydroxyphenylethanol [cytosol] | several | - | - | -
MAR12115: Galactocerebroside Intracellular Transport | D-galactosyl-N-acylsphingosine [cytosol] ⇌ D-galactosyl-N-acylsphingosine [endoplasmic reticulum] | several | - | - | -
MAR12116: transport of D-galactosyl-N-acylsphingosine (cytosol to nucleus) | D-galactosyl-N-acylsphingosine [cytosol] ⇌ D-galactosyl-N-acylsphingosine [nucleus] | several | - | - | 29937227, 32530796
MAR12117: transport of ceramide pool (cytosol to nucleus) | ceramide pool [cytosol] ⇌ ceramide pool [nucleus] | several | - | - | 29937227, 32530796
MAR12118: Transport of Gd1A | GD1a [Golgi apparatus] → GD1a [cytosol] | several | - | - | -
MAR12119: transport of GD1a (cytosol to nucleus) | GD1a [cytosol] ⇌ GD1a [nucleus] | several | - | - | 29937227, 32530796
MAR12120: ADP/ATP Transporter, Golgi | ADP [Golgi apparatus] + ATP [cytosol] → ADP [cytosol] + ATP [Golgi apparatus] | several | - | - | -
MAR12121: Transport of Gd1B | GD1b [cytosol] ⇌ GD1b [lysosome] | several | - | - | -
MAR12124: Adenosine 3', 5'-Bisphosphate Lysosome Transport | PAP [lysosome] → PAP [cytosol] | several | - | - | -
MAR12169: Glucuronidated bile acid excretion (CA-24G) | ATP [cytosol] + H2O [cytosol] + Cholic acid-24glucuronide, CA-24G [cytosol] → ADP [cytosol] + H+ [cytosol] + Pi [cytosol] + Cholic acid-24glucuronide, CA-24G [extracellular] | several | - | ABCC2 or ABCC3 or ABCG2 | 10529008, 25210150
MAR12170: Glucuronidated Compound Transport (CA-24G) | Cholic acid-24glucuronide, CA-24G [cytosol] ⇌ Cholic acid-24glucuronide, CA-24G [endoplasmic reticulum] | several | - | - | -
MAR12176: Glucuronidated bile acid excretion (CDCA-24G) | ATP [cytosol] + H2O [cytosol] + Chenodeoxycholic acid-24glucuronide, CDCA-24G [cytosol] → ADP [cytosol] + H+ [cytosol] + Pi [cytosol] + Chenodeoxycholic acid-24glucuronide, CDCA-24G [extracellular] | several | - | ABCC2 or ABCB11 or ABCC3 or ABCG2 | 10529008, 25210150
MAR12177: Glucuronidated Compound Transport (CDCA-24G) | Chenodeoxycholic acid-24glucuronide, CDCA-24G [cytosol] ⇌ Chenodeoxycholic acid-24glucuronide, CDCA-24G [endoplasmic reticulum] | several | - | - | -
MAR12180: Glucuronidated bile acid excretion (CDCA-3G) | ATP [cytosol] + H2O [cytosol] + Chenodeoxycholic acid-3glucuronide, CDCA-3G [cytosol] → ADP [cytosol] + H+ [cytosol] + Pi [cytosol] + Chenodeoxycholic acid-3glucuronide, CDCA-3G [extracellular] | several | - | ABCC2 or ABCB11 or ABCC3 or ABCG2 | 10529008, 25210150
MAR12181: Glucuronidated Compound Transport (CDCA-3G) | Chenodeoxycholic acid-3glucuronide, CDCA-3G [cytosol] ⇌ Chenodeoxycholic acid-3glucuronide, CDCA-3G [endoplasmic reticulum] | several | - | - | -
MAR12189: Glucuronidated bile acid excretion (DCA-24g) | ATP [cytosol] + H2O [cytosol] + Deoxycholic acid-24glucuronide, CDA-24G [cytosol] → ADP [cytosol] + H+ [cytosol] + Pi [cytosol] + Deoxycholic acid-24glucuronide, CDA-24G [extracellular] | several | - | ABCC2 or ABCB11 or ABCC3 or ABCG2 | 10529008, 25210150
MAR12190: Glucuronidated Compound Transport (DCA-24g) | Deoxycholic acid-24glucuronide, CDA-24G [cytosol] ⇌ Deoxycholic acid-24glucuronide, CDA-24G [endoplasmic reticulum] | several | - | - | -
MAR12193: Glucuronidated bile acid excretion (DCA-3G) | ATP [cytosol] + H2O [cytosol] + Deoxycholic acid-3glucuronide, CDA-3G [cytosol] → ADP [cytosol] + H+ [cytosol] + Pi [cytosol] + Deoxycholic acid-3glucuronide, CDA-3G [extracellular] | several | - | ABCC2 or ABCB11 or ABCC3 or ABCG2 | 10529008, 25210150
MAR12194: Glucuronidated Compound Transport (DCA-3G) | Deoxycholic acid-3glucuronide, CDA-3G [cytosol] ⇌ Deoxycholic acid-3glucuronide, CDA-3G [endoplasmic reticulum] | several | - | - | -
MAR12248: Glucuronidated bile acid excretion (HCA-24G) | ATP [cytosol] + H2O [cytosol] + Hyocholic acid-24glucuronide, HCA-24G [cytosol] → ADP [cytosol] + H+ [cytosol] + Pi [cytosol] + Hyocholic acid-24glucuronide, HCA-24G [extracellular] | several | - | ABCC2 or ABCB11 or ABCC3 or ABCG2 | 10529008, 25210150
MAR12249: Glucuronidated Compound Transport (HCA-24G) | Hyocholic acid-24glucuronide, HCA-24G [cytosol] ⇌ Hyocholic acid-24glucuronide, HCA-24G [endoplasmic reticulum] | several | - | - | -
MAR12252: Glucuronidated bile acid excretion (HCA-6G) | ATP [cytosol] + H2O [cytosol] + Hyocholic acid-6glucuronide, HCA-6G [cytosol] → ADP [cytosol] + H+ [cytosol] + Pi [cytosol] + Hyocholic acid-6glucuronide, HCA-6G [extracellular] | several | - | ABCC2 or ABCB11 or ABCC3 or ABCG2 | 10529008, 25210150
MAR12253: Glucuronidated Compound Transport (HCA-6G) | Hyocholic acid-6glucuronide, HCA-6G [cytosol] ⇌ Hyocholic acid-6glucuronide, HCA-6G [endoplasmic reticulum] | several | - | - | -
MAR12256: Glucuronidated bile acid excretion (HDCA-24G) | ATP [cytosol] + H2O [cytosol] + Hyodeoxycholic acid-24glucuronide, HDCA-24G [cytosol] → ADP [cytosol] + H+ [cytosol] + Pi [cytosol] + Hyodeoxycholic acid-24glucuronide, HDCA-24G [extracellular] | several | - | ABCC2 or ABCB11 or ABCC3 or ABCG2 | 10529008, 25210150
MAR12257: Glucuronidated Compound Transport (HDCA-24G) | Hyodeoxycholic acid-24glucuronide, HDCA-24G [cytosol] ⇌ Hyodeoxycholic acid-24glucuronide, HDCA-24G [endoplasmic reticulum] | several | - | - | -
MAR12260: Glucuronidated bile acid excretion (HDCA-6G) | ATP [cytosol] + H2O [cytosol] + Hyodeoxycholic acid-6glucuronide, HDCA-6G [cytosol] → ADP [cytosol] + H+ [cytosol] + Pi [cytosol] + Hyodeoxycholic acid-6glucuronide, HDCA-6G [extracellular] | several | - | ABCC2 or ABCB11 or ABCC3 or ABCG2 | 10529008, 25210150
MAR12261: Glucuronidated Compound Transport (HDCA-6G) | Hyodeoxycholic acid-6glucuronide, HDCA-6G [cytosol] ⇌ Hyodeoxycholic acid-6glucuronide, HDCA-6G [endoplasmic reticulum] | several | - | - | -
MAR12274: Glucuronidated bile acid excretion (LCA-24G) | ATP [cytosol] + H2O [cytosol] + Lithocholic acid-24glucuronide, CDCA-24G [cytosol] → ADP [cytosol] + H+ [cytosol] + Pi [cytosol] + Lithocholic acid-24glucuronide, CDCA-24G [extracellular] | several | - | ABCC2 or ABCB11 or ABCC3 or ABCG2 | 10529008, 25210150
MAR12275: Glucuronidated Compound Transport (LCA-24G) | Lithocholic acid-24glucuronide, CDCA-24G [cytosol] ⇌ Lithocholic acid-24glucuronide, CDCA-24G [endoplasmic reticulum] | several | - | - | -
MAR12278: Glucuronidated bile acid excretion (LCA-3G) | ATP [cytosol] + H2O [cytosol] + Lithocholic acid-3glucuronide, CDCA-3G [cytosol] → ADP [cytosol] + H+ [cytosol] + Pi [cytosol] + Lithocholic acid-3glucuronide, CDCA-3G [extracellular] | several | - | ABCC2 or ABCB11 or ABCC3 or ABCG2 | 10529008, 25210150
MAR12279: Glucuronidated Compound Transport (LCA-3G) | Lithocholic acid-3glucuronide, CDCA-3G [cytosol] ⇌ Lithocholic acid-3glucuronide, CDCA-3G [endoplasmic reticulum] | several | - | - | -
MAR12283: Bile salt transport (hyodeoxycholic acid) | hyodeoxycholate [cytosol] ⇌ hyodeoxycholate [endoplasmic reticulum] | several | - | - | 15975683
MAR13029: 1A25HVITD2tm | 1-alpha,25-dihydroxyvitamin D2 [mitochondria] ⇌ 1-alpha,25-dihydroxyvitamin D2 [cytosol] | several | - | - | -
MAR13028: 1A25HVITD2t | 1-alpha,25-dihydroxyvitamin D2 [cytosol] ⇌ 1-alpha,25-dihydroxyvitamin D2 [extracellular] | several | - | - | -
MAR13076: GLACtm | D-glucurono-6,3-lactone [cytosol] ⇌ D-glucurono-6,3-lactone [mitochondria] | several | - | - | -
MAR13079: PIt2mi | H+ [inner mitochondria] + Pi [inner mitochondria] → H+ [mitochondria] + Pi [mitochondria] | several | - | SLC25A3 | -
MAR13080: Htmi | H+ [inner mitochondria] → H+ [mitochondria] | several | - | SLC25A14 or UCP1 or SLC25A27 or UCP3 or UCP2 | -
MAR13084: transport of dAMP (cytosol to nucleus) | dAMP [cytosol] ⇌ dAMP [nucleus] | several | - | - | -
MAR13086: transport of RNA (cytosol to nucleus) | RNA [nucleus] → RNA [cytosol] | several | - | NUP160 and TPR and NDC1 and NUP133 and NUP37 and SEH1L and NUP50 and NUP188 and RAE1 and NUP93 and NUP88 and NUP98 and NUP107 and NUP155 and GLE1 and NUP43 and NUP153 and NUP85 and NUP214 and NUP210 and NUP42 and NUP54 and NUP58 and RANBP2 and AHCTF1 and NUP205 and SEC13 and DDX19B and NUP35 and POM121 and NUP62 | 25836925
MAR20113 | MAM00185c [cytosol] ⇌ MAM00185m [mitochondria] | several | - | - | -
MAR20115 | AMP [cytosol] ⇌ AMP [peroxisome] | several | - | SLC25A17 | 22185573
MAR20116 | ADP [cytosol] ⇌ ADP [peroxisome] | several | - | SLC25A17 | 22185573
MAR20118 | CoA [peroxisome] + FMN [cytosol] ⇌ CoA [cytosol] + FMN [peroxisome] | several | - | SLC25A17 | 22185573
MAR20119 | FAD [peroxisome] + FMN [cytosol] ⇌ FAD [cytosol] + FMN [peroxisome] | several | - | SLC25A17 | 22185573
MAR20120 | FMN [cytosol] + NAD+ [peroxisome] ⇌ FMN [peroxisome] + NAD+ [cytosol] | several | - | SLC25A17 | 22185573
MAR20121 | AMP [peroxisome] + FMN [cytosol] ⇌ AMP [cytosol] + FMN [peroxisome] | several | - | SLC25A17 | 22185573
MAR20122 | ADP [peroxisome] + FMN [cytosol] ⇌ ADP [cytosol] + FMN [peroxisome] | several | - | SLC25A17 | 22185573
MAR20123 | CoA [peroxisome] + FAD [cytosol] ⇌ CoA [cytosol] + FAD [peroxisome] | several | - | SLC25A17 | 22185573
MAR20124 | FAD [cytosol] + NAD+ [peroxisome] ⇌ FAD [peroxisome] + NAD+ [cytosol] | several | - | SLC25A17 | 22185573
MAR20125 | AMP [peroxisome] + FAD [cytosol] ⇌ AMP [cytosol] + FAD [peroxisome] | several | - | SLC25A17 | 22185573
MAR20126 | ADP [peroxisome] + FAD [cytosol] ⇌ ADP [cytosol] + FAD [peroxisome] | several | - | SLC25A17 | 22185573
MAR20127 | CoA [peroxisome] + NAD+ [cytosol] ⇌ CoA [cytosol] + NAD+ [peroxisome] | several | - | SLC25A17 | 22185573
MAR20128 | AMP [peroxisome] + NAD+ [cytosol] ⇌ AMP [cytosol] + NAD+ [peroxisome] | several | - | SLC25A17 | 22185573
MAR20129 | ADP [peroxisome] + NAD+ [cytosol] ⇌ ADP [cytosol] + NAD+ [peroxisome] | several | - | SLC25A17 | 22185573
MAR20130 | AMP [cytosol] + CoA [peroxisome] ⇌ AMP [peroxisome] + CoA [cytosol] | several | - | SLC25A17 | 22185573
MAR20131 | ADP [cytosol] + CoA [peroxisome] ⇌ ADP [peroxisome] + CoA [cytosol] | several | - | SLC25A17 | 22185573
MAR20165 | GTP [cytosol] ⇌ GTP [mitochondria] | several | - | SLC25A36 or SLC25A33 | 25320081
MAR20179: Transport (ATP-Dependent) into Extracellular Space | (2R)-pristanic acid [cytosol] + ATP [cytosol] + H2O [cytosol] → (2R)-pristanic acid [extracellular] + ADP [cytosol] + H+ [cytosol] + Pi [cytosol] | several | - | - | 9831619, 5555776, 23104810
MAR20188: Export of 5'-deoxyadenosine from mitochondria | 5-deoxyadenosine [mitochondria] ⇌ 5-deoxyadenosine [cytosol] | several | - | - | 34126623
MAR09637: transport of 5-deoxyadenosine (cytosol to extracellular) | 5-deoxyadenosine [cytosol] ⇌ 5-deoxyadenosine [extracellular] | several | - | - | -
MAR20195: Transport of 1,2-D-glucosyl-5-D-(galactosyloxy)-L-lysine-procollagen (Cytosol to Extracellular) | 1,2-D-glucosyl-5-D-(galactosyloxy)-L-lysine-procollagen [cytosol] → 1,2-D-glucosyl-5-D-(galactosyloxy)-L-lysine-procollagen [extracellular] | several | - | - | 7982970, 20470363
MAR20201: (S)-dihydroorotate transport, cytosol to extracellular | (S)-dihydroorotate [cytosol] ⇌ (S)-dihydroorotate [extracellular] | several | - | - | 30643150
MAR00018: transport of cholesterol (cytosol to extracellular) | cholesterol [cytosol] ⇌ cholesterol [extracellular] | several | - | NPC1L1 | -
MAR00093: Biotin Reversible Transport via Proton Symport, Mitochondria | biotin [cytosol] + H+ [cytosol] ⇌ biotin [mitochondria] + H+ [mitochondria] | several | 3.5.1.12 | SLC16A1 | 12949353, 15121743, 16011464